# De Novo Triacylglycerol Biosynthesis TG(20:0/22:5(7Z,10Z,13Z,16Z,19Z)/22:0) (SMP0153011, PW154680)

Organism: Bos taurus
Category: Metabolite Pathway / Metabolic
Propagated by homology from SMP0019433

## Description
A triglyceride (TG, triacylglycerol, TAG, or triacylglyceride) is an ester derived from glycerol and three fatty acids. Triglycerides are the main constituents of body fat in humans and other animals, as well as vegetable fat. They are also present in the blood to enable the bidirectional transference of adipose fat and blood glucose from the liver, and are a major component of human skin oils. (Wikipedia) De novo biosynthesis of triglycerides is also known as the phosphatidic acid pathway, and it is mainly associated with the liver and adipose tissue. All membrane-localized enzymes are coloured dark green in the image. First, dihydroxyacetone phosphate (or glycerone phosphate) from glycolysis is used by the cytosolic enzyme glycerol-3-phosphate dehydrogenase [NAD(+)] to synthesize sn-glycerol 3-phosphate. Second, the mitochondrial outer membrane enzyme glycerol-3-phosphate acyltransferase esterifies an acyl-group to the sn-1 position of sn-glycerol 3-phosphate to form 1-acyl-sn-glycerol 3-phosphate (lysophosphatidic acid or LPA). The next three steps are localized to the endoplasmic reticulum membrane. The enzyme 1-acyl-sn-glycerol-3-phosphate acyltransferase converts LPA into phosphatidic acid (1,2-diacyl-sn-glycerol 3-phosphate) by esterifying an acyl-group to the sn-2 position of the glycerol backbone. Next, magnesium-dependent phosphatidate phosphatase catalyzes the conversion of phosphatidic acid into diacylglycerol. Last, the enzyme diacylglycerol O-acyltransferase synthesizes triacylglycerol from diacylglycerol and a fatty acyl-CoA.

## Proteins
Glycerol-3-phosphate dehydrogenase [NAD(+)], cytoplasmic (GPD1, Q5EA88)

## Metabolites
Clupanodonoyl-CoA; Coenzyme A; DG(20:0/22:5(7Z,10Z,13Z,16Z,19Z)/0:0); Dihydroxyacetone phosphate; Docosanoyl-CoA; Eicosanoyl-CoA; Glycerol 3-phosphate; Hydrogen Ion; LysoPA(20:0/0:0); NAD; NADH; PA(20:0/22:5(7Z,10Z,13Z,16Z,19Z)); Phosphate; TG(20:0/22:5(7Z,10Z,13Z,16Z,19Z)/22:0); Water

## Reactions among these elements
1. Dihydroxyacetone phosphate + NADH => Glycerol 3-phosphate + NAD; catalyst: Glycerol-3-phosphate dehydrogenase [NAD(+)], cytoplasmic (GPD1)
2. Eicosanoyl-CoA + Glycerol 3-phosphate => Coenzyme A + LysoPA(20:0/0:0); catalyst: Glycerol-3-phosphate acyltransferase (GNPAT)
3. LysoPA(20:0/0:0) + Clupanodonoyl-CoA => Coenzyme A + PA(20:0/22:5(7Z,10Z,13Z,16Z,19Z)); catalyst: 1-Acyl-sn-glycerol-3-phosphate acyltransferase (AGPAT1)
4. PA(20:0/22:5(7Z,10Z,13Z,16Z,19Z)) + Water => DG(20:0/22:5(7Z,10Z,13Z,16Z,19Z)/0:0) + Phosphate; catalyst: Phosphatidate phosphatase
5. DG(20:0/22:5(7Z,10Z,13Z,16Z,19Z)/0:0) + Docosanoyl-CoA => TG(20:0/22:5(7Z,10Z,13Z,16Z,19Z)/22:0) + Coenzyme A; catalyst: Diacylglycerol O-acyltransferase

## References
PMID 16305752, PMID 16276094, PMID 11860120, PMID 19393038, PMID 11827942, PMID 12077321